One subsystem of 1018_or_mb1_mdr_rdr_dp_mb2_lib_bz_fix (JorgeAEP/JorgeEspejel_MasterThesis), a genome-scale metabolic model of an organism or community that the file does not name: 34 reactions and 21 genes.
The model file names no subsystems; reactions are grouped by the subsystem or pathway that their identifiers have in BiGG, VMH, KEGG or MetaCyc, so a group may be only a fragment of its pathway.

- Acetoacetate [extracellular space] + H+ [extracellular space] -> Acetoacetate [cytosol] + H+ [cytosol]. Acetoacetate transport via proton symport, encoded by ALHEKM_05290. MetaNetX MNXR95207.
- Acetaldehyde [extracellular space] <-> Acetaldehyde [cytosol]. Acetaldehyde reversible transport, spontaneous (no gene). MetaNetX MNXR95212.
- N-Acetyl-D-mannosamine [extracellular space] + Phosphoenolpyruvate [cytosol] -> N-Acetyl-D-mannosamine 6-phosphate [cytosol] + Pyruvate [cytosol]. N-acetyl-D-mannosamine transport via PTS, encoded by ALHEKM_06999 and ALHEKM_07000. MetaNetX MNXR95275.
- N-Acetylneuraminate [extracellular space] + H+ [extracellular space] -> N-Acetylneuraminate [cytosol] + H+ [cytosol]. N-acetylneuraminate proton symport, no gene assigned. Rhea 28987, 28988; MetaNetX MNXR95291.
- Acetate [extracellular space] + H+ [extracellular space] -> Acetate [cytosol] + H+ [cytosol]. Acetate reversible transport via proton symport, encoded by ALHEKM_05290. MetaNetX MNXR95429.
- Biotin [extracellular space] + H+ [extracellular space] -> Biotin [cytosol] + H+ [cytosol]. Biotin uptake, encoded by ALHEKM_05290. MetaNetX MNXR96334.
- Benzoate [extracellular space] <-> Benzoate [cytosol]. Benzoate transport (diffusion), spontaneous (no gene). Rhea 32811, 32812; MetaNetX MNXR96370.
- Deoxyadenosine [extracellular space] + H+ [extracellular space] -> Deoxyadenosine [cytosol] + H+ [cytosol]. Deoxyadenosine transport in via proton symport, encoded by ALHEKM_03552. Rhea 29979, 29980; MetaNetX MNXR97080.
- ATP [cytosol] + Deoxyribose [extracellular space] + H2O [cytosol] -> ADP [cytosol] + Deoxyribose [cytosol] + H+ [cytosol] + Phosphate [cytosol]. Deoxyribose transport via ABC system, encoded by ALHEKM_02873 and ALHEKM_02874 and ALHEKM_07035. MetaNetX MNXR97782.
- H+ [extracellular space] + D-Lactate [extracellular space] -> H+ [cytosol] + D-Lactate [cytosol]. D lactate transport via proton symport, encoded by ALHEKM_05290. MetaNetX MNXR97838.
- Fe2+ [extracellular space] -> Fe2+ [cytosol]. Iron  II  transport, encoded by ALHEKM_00244 or ALHEKM_02200 or ALHEKM_05416. Rhea 28486, 28487; MetaNetX MNXR99505.
- D-Fructose [extracellular space] + Phosphoenolpyruvate [cytosol] -> D-Fructose 6-phosphate [cytosol] + Pyruvate [cytosol]. Fructose transport via PEP:Pyr PTS (f6p generating), encoded by ALHEKM_06042 and ALHEKM_06998. MetaNetX MNXR99662.
- Fumarate [extracellular space] + 2 H+ [extracellular space] -> Fumarate [cytosol] + 2 H+ [cytosol]. Fumarate transport via proton symport (2 H), encoded by ALHEKM_02903. Rhea 29331, 29332; MetaNetX MNXR99711.
- D-Glyceraldehyde [extracellular space] <-> D-Glyceraldehyde [cytosol]. Glyceraldehyde facilitated diffusion, encoded by ALHEKM_05291. MetaNetX MNXR100311.
- Glycerol [cytosol] <-> Glycerol [extracellular space]. Glycerol transport via channel, encoded by ALHEKM_05291. Rhea 29675, 29676; MetaNetX MNXR100343.
- Guanosine [extracellular space] + H+ [extracellular space] -> Guanosine [cytosol] + H+ [cytosol]. Guanosine transport in via proton symport, encoded by ALHEKM_03552. MetaNetX MNXR100434.
- Guanine [extracellular space] <-> Guanine [cytosol]. Guanine transport, encoded by ALHEKM_05822. MetaNetX MNXR100465.
- H2O [extracellular space] <-> H2O [cytosol]. H2O transport via diffusion, encoded by ALHEKM_05291 (can also be spontaneous). Rhea 29667, 29668; MetaNetX MNXR98641.
- H+ [extracellular space] + Potassium [extracellular space] -> H+ [cytosol] + Potassium [cytosol]. Potassium reversible transport  via proton symport, encoded by ALHEKM_00136. Rhea 28490, 28491; MetaNetX MNXR100951.
- H+ [extracellular space] + L-Lactate [extracellular space] -> H+ [cytosol] + L-Lactate [cytosol]. L lactate reversible transport via proton symport, encoded by ALHEKM_05290. Rhea 29415, 29416; MetaNetX MNXR101277.
- ATP [cytosol] + H2O [cytosol] + Maltotetraose [extracellular space] -> ADP [cytosol] + H+ [cytosol] + Maltotetraose [cytosol] + Phosphate [cytosol]. Maltotetraose transport via ABC system (EC 3.6.3), encoded by ALHEKM_06376. MetaNetX MNXR101360.
- 2 H+ [extracellular space] + L-Malate [extracellular space] -> 2 H+ [cytosol] + L-Malate [cytosol]. Malate transport via proton symport (2 H), encoded by ALHEKM_02903. Rhea 29339, 29340; MetaNetX MNXR101370.
- Nitric oxide [extracellular space] <-> Nitric oxide [cytosol]. NO transport (diffusion), no gene assigned. MetaNetX MNXR101998.
- H+ [extracellular space] + Phosphate [extracellular space] -> H+ [cytosol] + Phosphate [cytosol]. Phosphate reversible transport via symport, encoded by ALHEKM_02222. Rhea 29939, 29940; MetaNetX MNXR102872.
- H+ [extracellular space] + L-Proline [extracellular space] -> H+ [cytosol] + L-Proline [cytosol]. L proline reversible transport via proton symport, encoded by ALHEKM_00975. Rhea 28963, 28964; MetaNetX MNXR103211.
- Pyridoxine [extracellular space] <-> Pyridoxine [cytosol]. Pyridoxine transport via diffusion, no gene assigned. Rhea 28470, 28471; MetaNetX MNXR103364.
- H+ [extracellular space] + Pyruvate [extracellular space] -> H+ [cytosol] + Pyruvate [cytosol]. Pyruvate transport in via proton symport, encoded by ALHEKM_05290. MetaNetX MNXR103385.
- H+ [extracellular space] + Spermidine [cytosol] -> H+ [cytosol] + Spermidine [extracellular space]. Spermidine transport in via proton antiport, encoded by ALHEKM_05318. Rhea 28735, 28736; MetaNetX MNXR104497.
- H+ [extracellular space] + Succinate [extracellular space] -> H+ [cytosol] + Succinate [cytosol]. Succinate transport via proton symport, encoded by ALHEKM_04753. MetaNetX MNXR104622.
- Thymine [extracellular space] <-> Thymine [cytosol]. Thymine reversible transport via facilated diffusion, encoded by ALHEKM_05822. MetaNetX MNXR104853.
- Uracil [extracellular space] <-> Uracil [cytosol]. Uracil transport via facilated diffusion, encoded by ALHEKM_05822. Rhea 27318, 27319; MetaNetX MNXR105147.
- Urea [extracellular space] <-> Urea [cytosol]. Urea transport via facilitate diffusion, encoded by ALHEKM_05291. Rhea 32799, 32800; MetaNetX MNXR105156.
- H+ [extracellular space] + Xanthosine [extracellular space] -> H+ [cytosol] + Xanthosine [cytosol]. Xanthosine transport in via proton symport, encoded by ALHEKM_03552. Rhea 28939, 28940; MetaNetX MNXR105246.
- D-Xylose [extracellular space] <-> D-Xylose [cytosol]. D xylose reversible transport, no gene assigned. MetaNetX MNXR105270.

Genes: ALHEKM_05290, ALHEKM_06999, ALHEKM_07000, ALHEKM_03552, ALHEKM_02873, ALHEKM_02874, ALHEKM_07035, ALHEKM_00244, ALHEKM_02200, ALHEKM_05416, ALHEKM_06042, ALHEKM_06998, ALHEKM_02903, ALHEKM_05291, ALHEKM_05822, ALHEKM_00136, ALHEKM_06376, ALHEKM_02222, ALHEKM_00975, ALHEKM_05318, ALHEKM_04753

Subsystem: Transport, extracellular